One subsystem of GCA_900537995.1 (dienerlab/2026_strain_course), a genome-scale metabolic model of an organism or community that the file does not name: 31 reactions and 9 genes.

1. D-Glucose:NADP+ 1-oxidoreductase, EC 1.1.1.119, 1.1.1.360
   D-Glucose + NADP <-> H+ + NADPH + D-Glucono-1,4-lactone  (cytosol)
   KEGG R00301; MetaNetX MNXR106462

2. D-Glucose:NADP+ 1-oxidoreductase, EC 1.1.1.119, 1.1.1.360
   beta-D-Glucose + NADP <-> H+ + NADPH + D-Glucono-1,4-lactone  (cytosol)

3. D-Glucose:NADP+ 1-oxidoreductase, EC 1.1.1.119, 1.1.1.360
   NADP + ALPHA-D-GLUCOSE <-> H+ + NADPH + D-Glucono-1,4-lactone  (cytosol)

4. 2-phospho-D-glycerate hydro-lyase (phosphoenolpyruvate-forming), EC 4.2.1.11
   2-Phospho-D-glycerate <-> H2O + Phosphoenolpyruvate  (cytosol)
   Genes: LR027880_1_1225 or LR027880_1_3429
   KEGG R00658; MetaNetX MNXR97932

5. ATP:pyruvate 2-O-phosphotransferase, EC 2.7.1.40
   H+ + ADP + Phosphoenolpyruvate -> Pyruvate + ATP  (cytosol)
   Genes: LR027880_1_812
   KEGG R00200; MetaNetX MNXR103371

6. 2-dehydro-3-deoxy-D-galactonate-6-phosphate D-glyceraldehyde-3-phosphate-lyase (pyruvate-forming), EC 4.1.2.55, 4.1.2.14
   2-Dehydro-3-deoxy-D-galactonate 6-phosphate <-> Pyruvate + Glyceraldehyde3-phosphate  (cytosol)
   Genes: LR027880_1_933
   KEGG R01064; MetaNetX MNXR97220

7. 2-dehydro-3-deoxy-D-gluconate-6-phosphate D-glyceraldehyde-3-phosphate-lyase, EC 4.1.2.55, 4.1.2.14
   2-Keto-3-deoxy-6-phosphogluconate <-> Pyruvate + Glyceraldehyde3-phosphate  (cytosol)
   Genes: LR027880_1_933
   KEGG R05605; MetaNetX MNXR97897

8. D-4-Hydroxy-2-oxoglutarate glyoxylate-lyase, EC 4.1.1.112
   (2R)-2-hydroxy-4-oxopentanedioate <-> Pyruvate + Glyoxalate  (cytosol)
   Genes: LR027880_1_2069 or LR027880_1_2070 or LR027880_1_933

9. D-glyceraldehyde 3-phosphate:NADP+ oxidoreductase, EC 1.2.1.9
   H2O + NADP + Glyceraldehyde3-phosphate -> 2 H+ + NADPH + 3-Phosphoglycerate  (cytosol)
   KEGG R01058; MetaNetX MNXR106811

10. 2-Phospho-D-glycerate 2,3-phosphomutase, EC 5.4.2.12
   2-Phospho-D-glycerate <-> 3-Phosphoglycerate  (cytosol)
   Genes: LR027880_1_1258
   KEGG R01518; MetaNetX MNXR102547

11. glyceraldehyde-3-phosphate dehydrogenase [NAD], EC 1.2.1.90
   H2O + NAD + Glyceraldehyde3-phosphate -> 2 H+ + NADH + 3-Phosphoglycerate  (cytosol)

12. GTP:pyruvate 2-O-phosphotransferase, EC 2.7.1.40
   H+ + Phosphoenolpyruvate + GDP -> Pyruvate + GTP  (cytosol)
   Genes: LR027880_1_812
   KEGG R00430; MetaNetX MNXR100460

13. CTP:pyruvate 2-O-phosphotransferase, EC 2.7.1.40
   H+ + Phosphoenolpyruvate + CDP -> Pyruvate + CTP  (cytosol)
   Genes: LR027880_1_812
   KEGG R00572; MetaNetX MNXR103373

14. UTP:pyruvate 2-O-phosphotransferase, EC 2.7.1.40
   H+ + UDP + Phosphoenolpyruvate -> Pyruvate + UTP  (cytosol)
   Genes: LR027880_1_812
   KEGG R00659; MetaNetX MNXR103372

15. ITP:pyruvate 2-O-phosphotransferase, EC 2.7.1.40
   H+ + Phosphoenolpyruvate + IDP -> Pyruvate + ITP  (cytosol)
   Genes: LR027880_1_812
   KEGG R00724; MetaNetX MNXR103374

16. dATP:pyruvate 2-O-phosphotransferase, EC 2.7.1.40
   H+ + Phosphoenolpyruvate + dADP -> Pyruvate + dATP  (cytosol)
   Genes: LR027880_1_812
   KEGG R01138; MetaNetX MNXR97145

17. dGTP:pyruvate 2-O-phosphotransferase, EC 2.7.1.40
   H+ + Phosphoenolpyruvate + dGDP -> Pyruvate + dGTP  (cytosol)
   Genes: LR027880_1_812
   KEGG R01858; MetaNetX MNXR95613

18. NTP:pyruvate O2-phosphotransferase, EC 2.7.1.40
   H+ + Phosphoenolpyruvate + NDP -> Pyruvate + NTP  (cytosol)
   Genes: LR027880_1_812
   KEGG R02320; MetaNetX MNXR107441

19. beta-D-Glucose:NADP+ 1-oxoreductase, EC 1.1.1.119, 1.1.1.360
   beta-D-Glucose + NADP <-> H+ + NADPH + Gluconolactone  (cytosol)
   KEGG R01521; MetaNetX MNXR107039

20. D-Glucono-1,5-lactone lactonohydrolase, EC 3.1.1.17
   H2O + Gluconolactone -> H+ + GLCN  (cytosol)
   KEGG R01519; MetaNetX MNXR107037

21. D-gluconate hydro-lyase (2-dehydro-3-deoxy-D-gluconate-forming), EC 4.2.1.140, 4.2.1.39
   GLCN -> H2O + 2-keto-3-deoxygluconate  (cytosol)
   Genes: LR027880_1_2872
   MetaNetX MNXR107047

22. ATP:2-dehydro-3-deoxy-D-gluconate 6-phosphotransferase, EC 2.7.1.178, 2.7.1.45
   ATP + 2-keto-3-deoxygluconate -> H+ + ADP + 2-Keto-3-deoxy-6-phosphogluconate  (cytosol)
   Genes: LR027880_1_3131
   MetaNetX MNXR97216

23. ATP:2-dehydro-3-deoxy-D-gluconate 6-phosphotransferase, EC 2.7.1.178, 2.7.1.45
   ATP + 2-keto-3-deoxygluconate -> H+ + ADP + 2-Dehydro-3-deoxy-D-galactonate 6-phosphate  (cytosol)
   Genes: LR027880_1_3131

24. gluconolactonase, EC 3.1.1.17
   H2O [cytosol] + Gluconolactone [cytosol] -> GLCN [cytosol] + H+ [extracellular space]
   KEGG R01519; MetaNetX MNXR107037

25. D-glucose:NADP+ 1-oxidoreductase, EC 1.1.1.119, 1.1.1.360
   NADP + ALPHA-D-GLUCOSE <-> H+ + NADPH + Gluconolactone  (cytosol)

26. L-Arabinono-1,5-lactone lactonohydrolase, EC 3.1.1.17
   H2O + L-Arabinono-1,5-lactone -> H+ + L-Arabinonate  (cytosol)

27. L-Gulono-1,4-lactone lactonohydrolase, EC 3.1.1.17
   H2O + L-Gulonolactone <-> H+ + Gulonate  (cytosol)
   KEGG R02933; MetaNetX MNXR100250

28. epsilon-Caprolactone lactonohydrolase, EC 3.1.1.17
   H2O + 2-Oxepanone -> H+ + 6-Hydroxyhexanoate  (cytosol)
   KEGG R03751; MetaNetX MNXR108397

29. 3-Phospho-D-erythronate hydro-lyase, EC 4.2.1.11
   3-Phospho-D-erythronate <-> H2O + Phosphoenol-4-deoxy-3-tetrulosonate  (cytosol)
   Genes: LR027880_1_1225 or LR027880_1_3429
   KEGG R04206; MetaNetX MNXR108733

30. L-Dehydroascorbate lactonohydrolase, EC 3.1.1.17
   H2O + Dehydroascorbate -> 2,3-Dioxo-L-gulonate  (cytosol)
   KEGG R04785; MetaNetX MNXR97151

31. D-glucose:NADP+ 1-oxidoreductase, EC 1.1.1.119, 1.1.1.360
   D-Glucose + NADP -> H+ + NADPH + Gluconolactone  (cytosol)
   KEGG R07147; MetaNetX MNXR110846

Genes: LR027880_1_812, LR027880_1_1225, LR027880_1_3429, LR027880_1_933, LR027880_1_1258, LR027880_1_2872, LR027880_1_3131, LR027880_1_2069, LR027880_1_2070

Subsystem: Entner-Doudoroff pathway III (semi-phosphorylative)